Cardiolipin Biosynthesis CL(a-13:0/14:0/14:0/i-24:0) (SMP0230536)

Organism: Homo sapiens
Category: Metabolite Pathway / Metabolic

Summary:
Cardiolipin (CL) is an important component of the inner mitochondrial membrane where it constitutes about 20% of the total lipid composition. It is essential for the optimal function of numerous enzymes that are involved in mitochondrial energy metabolism (Wikipedia). Cardiolipin biosynthesis occurs mainly in the mitochondria, but there also exists an alternative synthesis route for CDP-diacylglycerol that takes place in the endoplasmic reticulum. This second route may supplement this pathway. All membrane-localized enzymes are coloured dark green in the image. First, dihydroxyacetone phosphate (or glycerone phosphate) from glycolysis is used by the cytosolic enzyme glycerol-3-phosphate dehydrogenase [NAD(+)] to synthesize sn-glycerol 3-phosphate. Second, the mitochondrial outer membrane enzyme glycerol-3-phosphate acyltransferase esterifies an acyl-group to the sn-1 position of sn-glycerol 3-phosphate to form 1-acyl-sn-glycerol 3-phosphate (lysophosphatidic acid or LPA). Third, the enzyme 1-acyl-sn-glycerol-3-phosphate acyltransferase converts LPA into phosphatidic acid (PA or 1,2-diacyl-sn-glycerol 3-phosphate) by esterifying an acyl-group to the sn-2 position of the glycerol backbone. PA is then transferred to the inner mitochondrial membrane to continue cardiolipin synthesis. Fourth, magnesium-dependent phosphatidate cytidylyltransferase catalyzes the conversion of PA into CDP-diacylglycerol. Fifth, CDP-diacylglycerol--glycerol-3-phosphate 3-phosphatidyltransferase synthesizes phosphatidylglycerophosphate (PGP). Sixth, phosphatidylglycerophosphatase and protein-tyrosine phosphatase dephosphorylates PGP to form phosphatidylglycerol (PG). Last, cardiolipin synthase catalyzes the synthesis of cardiolipin by transferring a phosphatidyl group from a second CDP-diacylglycerol to PG. It requires a divalent metal cation cofactor.

Reactions among these elements:
1. Dihydroxyacetone phosphate + NADH => Glycerol 3-phosphate + NAD; catalyst: Glycerol-3-phosphate dehydrogenase [NAD(+)], cytoplasmic (GPD1)
2. Anteisotridecanoyl-CoA + Glycerol 3-phosphate => Coenzyme A + LysoPA(a-13:0/0:0); catalyst: Glycerol-3-phosphate acyltransferase (GPAM)

Proteins:
Glycerol-3-phosphate dehydrogenase [NAD(+)], cytoplasmic (GPD1, P21695); 1-Acyl-sn-glycerol-3-phosphate acyltransferase epsilon (AGPAT5, Q9NUQ2); Phosphatidate cytidylyltransferase 2 (CDS2, O95674); CDP-diacylglycerol--glycerol-3-phosphate 3-phosphatidyltransferase, mitochondrial (PGS1, Q32NB8); Phosphatidylglycerophosphatase and protein-tyrosine phosphatase 1 (PTPMT1, Q8WUK0); Cardiolipin synthase (CRLS1, Q9UJA2); Glycerol-3-phosphate acyltransferase

Genes in the diagram:
GPAM

Metabolites:
Anteisotridecanoyl-CoA; Coenzyme A; Cytidine monophosphate; Cytidine triphosphate; Dihydroxyacetone phosphate; Glycerol 3-phosphate; Hydrogen Ion; LysoPA(a-13:0/0:0); NAD; NADH; PG(16:0/16:0); Phosphate; Pyrophosphate; Tetradecanoyl-CoA ; Water

References:
PMID 16678169, PMID 21173190, PMID 22409430, PMID 18238778, PMID 16460752, PMID 24549054, PMID 7772607, PMID 14702039, PMID 17974005